One subsystem of KBase model GCF_000284255.1, a genome-scale metabolic model of Rubrivivax gelatinosus IL144: 4 reactions and 7 genes.
The model file names no subsystems; reactions are grouped by the subsystem or pathway that their identifiers have in BiGG, VMH, KEGG or MetaCyc, so a group may be only a fragment of its pathway.

1. L-lysine carboxy-lyase (cadaverine-forming), EC 4.1.1.18
   L-Lysine + H+ → CO2 + Cadaverine  (cytosol)
   Genes: RGE_RS13785

2. 6-Amino-2-oxohexanoate cyclation
   2-Oxo-6-aminocaproate → H2O + H+ + delta1-Piperideine-2-carboxylate  (cytosol)

3. Butanoyl-CoA:(acceptor) 2,3-oxidoreductase, EC 1.3.1.44, 1.3.8.1
   NADH + H+ + Crotonyl-CoA → NAD + Butyryl-CoA  (cytosol)
   Genes: RGE_RS06905 or RGE_RS10300

4. Butanoyl-CoA:acetoacetate CoA-transferase, EC 2.8.3.9
   Butyryl-CoA + Acetoacetate ⇌ Butyrate + Acetoacetyl-CoA  (cytosol)
   Genes: RGE_RS00605 or (RGE_RS00610 and RGE_RS00680 and RGE_RS04855)

Genes: RGE_RS13785, RGE_RS00605, RGE_RS00610, RGE_RS00680, RGE_RS04855, RGE_RS06905, RGE_RS10300

Subsystem: Lysine degradation